698959.3 (emmamglass/Gardnerella_Pangenome): Nitrogen metabolism
Organism: Gardnerella pickettii 00703C2mash
3 reactions and 6 genes.
The model file names no subsystems; reactions are grouped by the subsystem or pathway that their identifiers have in BiGG, VMH, KEGG or MetaCyc, so a group may be only a fragment of its pathway.
Identifiers like gvg:HMPREF0421_20758 are KEGG genes, often of other species, which seem to stand in for this genome's matching genes.

1. ATP:carbamate phosphotransferase, EC 2.7.2.2
   Carbamate + ATP ⇌ ADP + Carbamoylphosphate  (cytosol)
   Genes: gvg:HMPREF0421_20758 or gvg:HMPREF0421_20757 or haxi:HAALTHF_04080n

2. ammonium-hydroxide:NADP+ oxidoreductase, EC 1.7.1.4
   Nitrite + 3 NADH + 4 H+ → NH4OH + H2O + 3 NAD  (cytosol)
   Genes: mah:MEALZ_2286

3. reduced ferredoxin:dinitrogen oxidoreductase (ATP-hydrolysing), EC 1.18.6.1
   N2 + 8 Reducedferredoxin + 16 H2O + 16 ATP ⇌ 8 Oxidizedferredoxin + H2 + 16 ADP + 16 Phosphate + 2 NH3 + 6 H+  (cytosol)
   Genes: cyp:PCC8801_1785 or mmob:F6R98_04795

Genes: gvg:HMPREF0421_20758, gvg:HMPREF0421_20757, haxi:HAALTHF_04080n, mah:MEALZ_2286, cyp:PCC8801_1785, mmob:F6R98_04795